Alternate Carbon, Levulinate Metabolism in an organism or community that the file does not name
Subsystem of SRR9222461.asm1 (Gibbons-Lab/2021_microbiome_course_data), a genome-scale metabolic model of an organism or community that the file does not name. It holds 7 reactions and 1 gene.
The model file names no subsystems; reactions are grouped by the subsystem or pathway that their identifiers have in BiGG, VMH, KEGG or MetaCyc, so a group may be only a fragment of its pathway.

reaction | equation | compartment | EC | gene rule | PMID
LEVUACOAL: Levulinate CoA ligase | 4 Oxopentanoate + ATP + CoA → 4 Oxopentanoyl CoA + AMP + Diphosphate | cytosol | - | - | -
4OXPTCOADHx: 4 Oxopentanoyl CoA 4 dehydrogenase (NAD) | 4 Oxopentanoyl CoA + H+ + NADH → 4 Hydroxypentanoyl CoA + NAD+ | cytosol | - | k141_106_75 | -
4HPTNCOAK: 4 Hydroxypentanoyl CoA kinase | 4 Hydroxypentanoyl CoA + ATP → 4 Phosphooxypentanoyl CoA + ADP + H+ | cytosol | - | - | -
4POPCOAM: 4 (Phosphooxy pentanoyl CoA mutase | 4 Phosphooxypentanoyl CoA → 3 Pentenoyl CoA + Phosphate | cytosol | - | - | -
4POPCOAM2: 4 (Phosphooxy pentanoyl CoA mutase | 3 Pentenoyl CoA ⇌ 2 Pentenoyl CoA | cytosol | - | - | -
4POPCOAM3: 4 (Phosphooxy pentanoyl CoA mutase | 2 Pentenoyl CoA + H2O → 3-Hydroxypentoyl-CoA | cytosol | - | - | -
4OXPTCOADHy: 4 Oxopentanoyl CoA 4 dehydrogenase (NADP) | 4 Oxopentanoyl CoA + H+ + NADPH → 4 Hydroxypentanoyl CoA + NADP+ | cytosol | - | k141_106_75 | -